Model Exported from COBRA Toolbox (emilpaulitz/PCM): Thiamine metabolism
Organism: an organism or community that the file does not name
16 reactions and 8 genes.

1. L-cysteine:[enzyme]-cysteine sulfurtransferase (R07460), EC 2.8.1.7
   Cysteine + [Enzyme]-cysteine ⇌ L-Alanine + [Enzyme]-S-sulfanylcysteine  (chloroplast)
   Genes: ATCol_0_1G17090

2. 2-Formamido-5-phospo-ribosyl acetamide cyclo-ligase (FPAL_h), EC 6.3.3.1
   Adenosine 5-triphosphate + 5-phosphoribosyl-N-formyl glycineamidine → Adenosine 5-diphosphate + Orthophosphate + H+, proton + 5-Aminoimidazole ribonucleotide  (chloroplast)

3. 2-methyl-4-amino-5-hydroxymethylpyrimidine-diphosphate:4-methyl-5-(2-phosphoethyl)-thiazole 2-methyl-4-aminopyridine-5-methenyltransferase (R03223), EC 2.5.1.3
   H+, proton + 4-Amino-5-hydroxymethyl-2-methylpyrimidine diphosphate + 4-Methyl-5-(2-phosphooxyethyl)thiazole → Diphosphate, Pyrophosphate + Thiamin monophosphate  (chloroplast)
   Genes: At1g22940
   Note: Imported from aragem model, gpr from Uniprot

4. 2-methyl-4-amino-5-hydroxymethylpyrimidine-diphosphate:2-(2-carboxy-4-methylthiazol-5-yl)ethyl phosphate 2-methyl-4-aminopyrimidine-5-methenyltransferase (R10712), EC 2.5.1.3
   4-Amino-5-hydroxymethyl-2-methylpyrimidine diphosphate + 2-(2-Carboxy-4-methylthiazol-5-yl)ethyl phosphate ⇌ CO2, carbon dioxide + Diphosphate, Pyrophosphate + H+, proton + Thiamin monophosphate  (chloroplast)
   Genes: At1g22940

5. ATP:4-amino-5-hydroxymethyl-2-methylpyrimidine 5-phosphotransferase (R03471), EC 2.7.1.49
   Adenosine 5-triphosphate + H+, proton + 4-Amino-5-hydroxymethyl-2-methylpyrimidine → Adenosine 5-diphosphate + 4-Amino-2-methyl-5-(phosphooxymethyl)pyrimidine  (chloroplast)
   Genes: At1g22940
   Note: Imported from aragem model, gpr from Uniprot

6. ATP:4-amino-2-methyl-5-phosphomethylpyrimidine phosphotransferase (R04509), EC 2.7.4.7
   Adenosine 5-triphosphate + 4-Amino-2-methyl-5-(phosphooxymethyl)pyrimidine → Adenosine 5-diphosphate + 2 H+, proton + 4-Amino-5-hydroxymethyl-2-methylpyrimidine diphosphate  (chloroplast)
   Genes: A0A0B2SKQ5
   Note: Imported from aragem model, gpr from Uniprot

7. 5-amino-1-(5-phospho-D-ribosyl)imidazole formate-lyase (decarboxylating, 4-amino-2-methyl-5-phosphomethylpyrimidine-forming) (R03472), EC 4.1.99.17
   S-Adenosylmethionine + 5-Aminoimidazole ribonucleotide ⇌ Formate + L-Methionine + H+, proton + 5'-Deoxyadenosine + 4-Amino-2-methyl-5-(phosphooxymethyl)pyrimidine + CO  (chloroplast)
   Genes: At2g29630

8. NAD+:glycine ADP-D-ribosyltransferase (dehydroalanine-producing) (R10685), EC 2.4.2.60
   NAD+ + Glycine + H+, proton + [Protein]-L-cysteine → 3 H2O, water + ADP-5-ethyl-4-methylthiazole-2-carboxylate + Nicotinamide + [Protein]-dehydroalanine  (chloroplast)
   Genes: At5g54770

9. thiamin monophosphate phosphohydrolase (R02135), EC 3.1.3.1, 3.1.3.100, 3.1.3.2
   H2O, water + Thiamin monophosphate → Orthophosphate + Thiamine  (chloroplast)
   Note: Imported from aragem model, gpr from Uniprot

10. ATP:thiamine diphosphotransferase (R00619), EC 2.7.6.2
   Adenosine 5-triphosphate + Thiamine → Adenosine 5-monophosphate + ThPP, Thiamine pyrophosphate + H+, proton  (chloroplast)
   Genes: GRMZM2G031461_T01.CDS
   Note: Evidence and GPR from Uniprot or BRENDA

11. R10711
   H2O, water + ADP-5-ethyl-4-methylthiazole-2-carboxylate ⇌ Adenosine 5-monophosphate + 2 H+, proton + 2-(2-Carboxy-4-methylthiazol-5-yl)ethyl phosphate  (chloroplast)
   Genes: At5g54770

12. unknown reaction; added to make thiamine phostphate biosynthesis possible (protCysRec_h)
   H+, proton + Hydrosulfide + [Protein]-dehydroalanine → [Protein]-L-cysteine  (chloroplast)

13. thiamin diphosphate phosphohydrolase (R00615), EC 3.6.1.15
   H2O, water + ThPP, Thiamine pyrophosphate ⇌ Orthophosphate + H+, proton + Thiamin monophosphate  (chloroplast)
   Genes: unknown gene
   Note: Enzyme unknown. Rxn required for thiamine metabolism

14. ATP:thiamin-phosphate phosphotransferase (R00617), EC 2.7.4.16
   Adenosine 5-triphosphate + Thiamin monophosphate → Adenosine 5-diphosphate + ThPP, Thiamine pyrophosphate  (chloroplast)
   Genes: unknown gene
   Note: Evidence and GPR from Uniprot or BRENDA

15. thiamin hydrolase (R02133), EC 3.5.99.2
   H2O, water + Thiamine → H+, proton + 4-Amino-5-hydroxymethyl-2-methylpyrimidine + 5-(2-Hydroxyethyl)-4-methylthiazole  (chloroplast)
   Genes: unknown gene
   Note: Evidence and GPR from Uniprot or BRENDA

16. ATP:4-methyl-5-(2-hydroxyethyl)thiazole 2-phosphotransferase (R04448), EC 2.7.1.50
   Adenosine 5-triphosphate + 5-(2-Hydroxyethyl)-4-methylthiazole → Adenosine 5-diphosphate + H+, proton + 4-Methyl-5-(2-phosphooxyethyl)thiazole  (chloroplast)
   Genes: GRMZM2G018375_T01.CDS or GRMZM2G018375_T02.CDS
   Note: Evidence and GPR from Uniprot or BRENDA

Genes: ATCol_0_1G17090, At1g22940, A0A0B2SKQ5, At2g29630, At5g54770, GRMZM2G031461_T01.CDS, GRMZM2G018375_T01.CDS, GRMZM2G018375_T02.CDS